Phosphatidylcholine Biosynthesis PC(20:3(8Z,11Z,14Z)/20:4(5Z,8Z,11Z,14Z)) (SMP0014696, PW015567)

Organism: Homo sapiens
Category: Metabolite Pathway / Metabolic

Summary
Phosphatidylcholines (PC) are a class of phospholipids that incorporate a phosphocholine headgroup into a diacylglycerol backbone. They are the most abundant phospholipid in eukaryotic cell membranes and has both structural and signalling roles. In eukaryotes, there exist two phosphatidylcholine biosynthesis pathways: the Kennedy pathway and the methylation pathway. The Kennedy pathway begins with the direct phosphorylation of free choline into phosphocholine followed by conversion into CDP-choline and subsequently phosphatidylcholine. It is the major synthesis route in animals. The methylation pathway involves the 3 successive methylations of phosphatidylethanolamine to form phosphatidylcholine. The first reaction of the Kennedy pathway involves the cytosol-localized enzyme choline/ethanolamine kinase catalyzing the conversion of choline into phosphocholine. Second, choline-phosphate cytidylyltransferase, localized to the endoplasmic reticulum membrane, catalyzes the conversion of phosphocholine to CDP-choline. Last, choline/ethanolaminephosphotransferase catalyzes phosphatidylcholine biosynthesis from CDP-choline. It requires either magnesium or manganese ions as cofactors. A parallel Kennedy pathway forms phosphatidylethanolamine from ethanolamine - the only difference being a different enzyme, ethanolamine-phosphate cytidylyltransferase, catalyzing the second step. Phosphatidylethanolamine is also synthesized from phosphatidylserine in the mitochondrial membrane by phosphatidylserine decarboxylase. Phosphatidylethanolamine funnels into the methylation pathway in which phosphatidylethanolamine N-methyltransferase (PEMT) then catalyzes three sequential N-methylation steps to convert phosphatidylethanolamine to phosphatidylcholine. PEMT uses S-adenosyl-L-methionine as a methyl donor.

Proteins
Phosphatidylethanolamine N-methyltransferase (PEMT, Q9UBM1); Phosphatidylserine decarboxylase proenzyme (PISD, Q9UG56); Ethanolamine-phosphate cytidylyltransferase (PCYT2, Q99447); Choline/ethanolaminephosphotransferase 1 (CEPT1, Q9Y6K0); Choline kinase alpha (CHKA, P35790); Choline-phosphate cytidylyltransferase A (PCYT1A, P49585)

Metabolites
Adenosine diphosphate; Adenosine triphosphate; CDP-Choline; CDP-Ethanolamine; Carbon dioxide; Choline; Cytidine monophosphate; Cytidine triphosphate; DG(20:3(8Z,11Z,14Z)/20:4(5Z,8Z,11Z,14Z)/0:0); Ethanolamine; Hydrogen Ion; O-Phosphoethanolamine; PC(20:3(8Z,11Z,14Z)/20:4(5Z,8Z,11Z,14Z)); PE(20:3(8Z,11Z,14Z)/20:4(5Z,8Z,11Z,14Z)); PE-NMe(20:3(8Z,11Z,14Z)/20:4(5Z,8Z,11Z,14Z)); PE-NMe2(20:3(8Z,11Z,14Z)/20:4(5Z,8Z,11Z,14Z)); PS(20:3(8Z,11Z,14Z)/20:4(5Z,8Z,11Z,14Z)); Phosphorylcholine; Pyrophosphate; S-Adenosylhomocysteine; S-Adenosylmethionine

Reactions
1. Ethanolamine + Adenosine triphosphate => Adenosine diphosphate + Hydrogen Ion + O-Phosphoethanolamine; catalyst: Choline kinase alpha (CHKA); EC 2.7.1.82
2. Cytidine triphosphate + O-Phosphoethanolamine => CDP-Ethanolamine + Pyrophosphate; catalyst: Ethanolamine-phosphate cytidylyltransferase (PCYT2); EC 2.7.7.14
3. CDP-Ethanolamine + DG(20:3(8Z,11Z,14Z)/20:4(5Z,8Z,11Z,14Z)/0:0) => Cytidine monophosphate + PE(20:3(8Z,11Z,14Z)/20:4(5Z,8Z,11Z,14Z)); catalyst: Choline/ethanolaminephosphotransferase 1 (CEPT1)
4. PE(20:3(8Z,11Z,14Z)/20:4(5Z,8Z,11Z,14Z)) + S-Adenosylmethionine => S-Adenosylhomocysteine + PE-NMe(20:3(8Z,11Z,14Z)/20:4(5Z,8Z,11Z,14Z)); catalyst: Phosphatidylethanolamine N-methyltransferase (PEMT)
5. PE-NMe(20:3(8Z,11Z,14Z)/20:4(5Z,8Z,11Z,14Z)) + S-Adenosylmethionine => S-Adenosylhomocysteine + PE-NMe2(20:3(8Z,11Z,14Z)/20:4(5Z,8Z,11Z,14Z)); catalyst: Phosphatidylethanolamine N-methyltransferase (PEMT); EC 2.1.1.71
6. PE-NMe2(20:3(8Z,11Z,14Z)/20:4(5Z,8Z,11Z,14Z)) + S-Adenosylmethionine => S-Adenosylhomocysteine + PC(20:3(8Z,11Z,14Z)/20:4(5Z,8Z,11Z,14Z)); catalyst: Phosphatidylethanolamine N-methyltransferase (PEMT); EC 2.1.1.71
7. Choline + Adenosine triphosphate => Adenosine diphosphate + Phosphorylcholine; catalyst: Choline kinase alpha (CHKA)
8. Cytidine triphosphate + Phosphorylcholine => CDP-Choline + Pyrophosphate; catalyst: Choline-phosphate cytidylyltransferase A (PCYT1A); EC 2.7.7.15
9. DG(20:3(8Z,11Z,14Z)/20:4(5Z,8Z,11Z,14Z)/0:0) + CDP-Choline => Cytidine monophosphate + Hydrogen Ion + PC(20:3(8Z,11Z,14Z)/20:4(5Z,8Z,11Z,14Z)); catalyst: Choline/ethanolaminephosphotransferase 1 (CEPT1)
10. PS(20:3(8Z,11Z,14Z)/20:4(5Z,8Z,11Z,14Z)) => PE(20:3(8Z,11Z,14Z)/20:4(5Z,8Z,11Z,14Z)) + Carbon dioxide; catalyst: Phosphatidylserine decarboxylase proenzyme (PISD)

References
PMID 19915674, PMID 22791820, PMID 10893425, PMID 24387990, PMID 24387991, PMID 7918629, PMID 9083101, PMID 14702039